One subsystem of PnecC-FNE-F8_SEED_model (celawson87/reverseEcology), a genome-scale metabolic model of an organism or community that the file does not name: 8 reactions and 5 genes.
The model file names no subsystems; reactions are grouped by the subsystem or pathway that their identifiers have in BiGG, VMH, KEGG or MetaCyc, so a group may be only a fragment of its pathway.

1. 5-amino-6-(5-phosphoribitylamino)uracil:NADP+ 1'-oxidoreductase, EC 1.1.1.193
   5-Amino-6--5-phosphoribitylaminouracil + NADP ⇌ H+ + 5-Amino-6--5-phosphoribosylaminouracil + NADPH  (cytosol_0)
   Genes: PnecC-FNE-F8_CDS_2849

2. GTP 7,8-8,9-dihydrolase (pyrophosphate-forming), EC 3.5.4.25
   3 H2O + GTP → 2,5-Diamino-6-(5'-phosphoribosylamino)-4-pyrimidineone + H+ + PPi + Formate  (cytosol_0)
   Genes: PnecC-FNE-F8_CDS_2848

3. 2,5-Diamino-6-hydroxy-4-(5-phosphoribosylamino)-pyrimidine, EC 3.5.4.26
   2,5-Diamino-6-(5'-phosphoribosylamino)-4-pyrimidineone + H+ + H2O → 5-Amino-6--5-phosphoribosylaminouracil + NH3  (cytosol_0)
   Genes: PnecC-FNE-F8_CDS_2849 and PnecC-FNE-F8_CDS_2849

4. 3,4-Dihydroxy-2-butanone 4-phosphate synthase, EC 4.1.99.12
   D-Ribulose5-phosphate → H+ + 3-4-dihydroxy-2-butanone4-phosphate + Formate  (cytosol_0)
   Genes: PnecC-FNE-F8_CDS_2848 and PnecC-FNE-F8_CDS_2848

5. 6,7-Dimethyl-8-(1-D-ribityl)lumazine:6,7-dimethyl-8-(1-D-ribityl), EC 2.5.1.9
   4--1-D-Ribitylamino-5-aminouracil + 3-4-dihydroxy-2-butanone4-phosphate ⇌ 6-7-Dimethyl-8--1-D-ribityllumazine + H+ + 2 H2O + Phosphate  (cytosol_0)
   Genes: PnecC-FNE-F8_CDS_2847

6. 6,7-Dimethyl-8-(1-D-ribityl)lumazine:6,7-dimethyl-8-(1-D-ribityl), EC 2.5.1.9
   2 6-7-Dimethyl-8--1-D-ribityllumazine → 4--1-D-Ribitylamino-5-aminouracil + Riboflavin  (cytosol_0)
   Genes: PnecC-FNE-F8_CDS_2850

7. ATP:riboflavin 5'-phosphotransferase, EC 2.7.1.26
   ATP + Riboflavin ⇌ FMN + ADP  (cytosol_0)
   Genes: PnecC-FNE-F8_CDS_4578 and PnecC-FNE-F8_CDS_4578

8. ATP:FMN adenylyltransferase, EC 2.7.7.2
   ATP + FMN → FAD + PPi  (cytosol_0)
   Genes: PnecC-FNE-F8_CDS_4578 and PnecC-FNE-F8_CDS_4578

Genes: PnecC-FNE-F8_CDS_2850, PnecC-FNE-F8_CDS_2849, PnecC-FNE-F8_CDS_4578, PnecC-FNE-F8_CDS_2848, PnecC-FNE-F8_CDS_2847

Subsystem: Riboflavin metabolism